A KEGG organism pathway
Organism: Klebsiella grimontii (Prokaryotes > Bacteria > Enterobacteria > Klebsiella)
The steps and any description are KEGG's general ones. This genome's genes are matched to them by orthology.

## Reaction sequence 1
1. Nitrate => Nitrite. Nitrite + Acceptor + H2O <=> Nitrate + Reduced acceptor (R00798, EC 1.7.99.-). Catalysed by nitrate reductase / nitrite oxidoreductase, alpha subunit: JJJ10_11660, JJJ10_14690; nitrate reductase / nitrite oxidoreductase, beta subunit: narH (JJJ10_11665), narH (JJJ10_14695); assimilatory nitrate reductase catalytic subunit: JJJ10_11635; nitrate reductase gamma subunit: narI (JJJ10_11675), narI (JJJ10_14705). Alternatively: Nitrate + Hydroquinone <=> Nitrite + Quinone + H2O (R09497, EC 1.7.5.1). Catalysed by nitrate reductase / nitrite oxidoreductase, alpha subunit: JJJ10_11660, JJJ10_14690; nitrate reductase / nitrite oxidoreductase, beta subunit: narH; nitrate reductase gamma subunit: narI.
2. Nitrite => Ammonia. Ammonia + 3 NAD+ + 2 H2O <=> Nitrite + 3 NADH + 3 H+ (R00787, EC 1.7.1.15, 1.7.1.4). Catalysed by nitrite reductase [NAD(P)H]: nirD (JJJ10_11630); nitrite reductase (NADH) large subunit: nirB (JJJ10_02000); nitrite reductase (NADH) small subunit: nirD (JJJ10_01995).

## Further reactions
  Nitrogen => Ammonia. 16 ATP + Nitrogen + 8 Reduced ferredoxin + 8 H+ + 16 H2O <=> 16 Orthophosphate + 16 ADP + 8 Oxidized ferredoxin + 2 Ammonia + Hydrogen (R05185, EC 1.18.6.1). Catalysed by nitrogenase molybdenum-iron protein alpha chain: nifD (JJJ10_09520); nitrogenase iron protein NifH: nifH (JJJ10_09525); nitrogenase molybdenum-iron protein beta chain: nifK (JJJ10_09515).

The pathway described above: Nitrogen cycle - Klebsiella grimontii
KEGG pathway kgr01310
Class: Pathway map

This map is essentially the same as map00910 Nitrogen metabolism, but an emphasis here is how chemical compounds are transformed as a biogeochemical cycle and how different microorganisms are involved in specific transformation processes represented by KEGG module M numbers. They include: nitrogen fixation of converting atmospheric nitrogen to ammonia by diazotrophs, such as Rhizobium and Klebsiella, nitrification or oxidation of ammonia to nitrite and nitrate by denitrifying bacteria, such as Nitrosospira, denitrification or reduction of nitrate ultimately to molecular nitrogen by denitrifying bacteria, such as Pseudomonas, dissimilatory nitrate reduction from nitrate to ammonia by many bacteria including Enterobacteria, and annamox or anaerobic ammonium oxidation for conversion of nitrite and ammonium ion directly to molecular nitrogen by certain Planctomycetota. In the nitrogen cycle, eukaryotes are involved only in the energy-consuming assimilatory nitrate reduction. More details of organism groups responsible for each transformation step can be viewed from Taxonomy mapping.

## Modules complete in this genome
  Assimilatory nitrate reduction, nitrate => ammonia (M00531)
  Dissimilatory nitrate reduction, nitrate => ammonia (M00530)
  Nitrogen fixation, nitrogen => ammonia (M00175)
